Nitrogen metabolism in Arabidopsis thaliana
Subsystem of Model Exported from COBRA Toolbox (emilpaulitz/PCM), a genome-scale metabolic model of Arabidopsis thaliana. It holds 6 reactions and 8 genes.

1. ATP:carbamate phosphotransferase (R01395), EC 6.3.5.5
   Adenosine 5-triphosphate + Carbamate <-> Adenosine 5-diphosphate + H+, proton + Carbamoyl phosphate  (chloroplast)
   Genes: AXG93_1587s1090 or AXG93_3846s1130

2. L-glutamate:ferredoxin oxidoreductase (transaminating) (R00021), EC 1.4.7.1
   alpha-Ketoglutarate, 2-Oxoglutarate + Glutamine + 2 H+, proton + 2 Reduced ferredoxin -> 2 Glutamate + 2 Oxidized ferredoxin  (chloroplast)
   Genes: AXG93_1200s1710 or AXG93_3217s1470

3. L-glutamate:NADP+ oxidoreductase (deaminating) (R00248), EC 1.4.1.13, 1.4.1.3, 1.4.1.4
   H2O, water + NADP+ + Glutamate <-> NADPH + Ammonia + alpha-Ketoglutarate, 2-Oxoglutarate + H+, proton  (chloroplast)
   Genes: P28998
   Note: Imported from aragem model, gpr from Uniprot

4. L-glutamate:NAD+ oxidoreductase (deaminating) (R00243), EC 1.4.1.14, 1.4.1.2, 1.4.1.3
   H2O, water + NAD+ + Glutamate <-> NADH + Ammonia + alpha-Ketoglutarate, 2-Oxoglutarate + H+, proton  (chloroplast)
   Genes: GLT1 [At5g53460]
   Note: Imported from aragem model, gpr from Uniprot

5. carbonate hydro-lyase (carbon-dioxide-forming) (R10092), EC 4.2.1.1
   H+, proton + Bicarbonate <-> H2O, water + CO2, carbon dioxide  (chloroplast)
   Genes: AXG93_1865s1160

6. carbon-dioxide:ammonia ligase (ADP-forming,carbamate-phosphorylating) (R00149), EC 6.3.4.16
   H2O, water + 2 Adenosine 5-triphosphate + CO2, carbon dioxide + Ammonia -> 2 Adenosine 5-diphosphate + Orthophosphate + 3 H+, proton + Carbamoyl phosphate  (chloroplast)
   Genes: CARB [At1g29900]
   Note: Imported from aragem model, gpr from Uniprot

Genes: AXG93_1200s1710, AXG93_3217s1470, AXG93_1587s1090, AXG93_3846s1130, AXG93_1865s1160, CARB, P28998, GLT1